AGORA2 Escherichia coli NCCP15647: Vitamin B2 metabolism
Organism: Escherichia coli NCCP15647
15 reactions and 19 genes.

reaction | equation | compartment | EC | gene rule | PMID
DB4PS: 3,4-Dihydroxy-2-butanone-4-phosphate synthase | D-ribulose 5-phosphate(2-) => 3,4-dihydroxy-2-butanone 4-phosphate + Formate + H+ | cytosol | 4.1.99.12 | 1169663.3.1153_6.peg | -
RBFSa: riboflavin synthase | 4-(1-D-Ribitylamino)-5-aminouracil + 3,4-dihydroxy-2-butanone 4-phosphate => 6,7-Dimethyl-8-(1-D-ribityl)lumazine + 2 H2O + phosphate | cytosol | 2.5.1.9 | 1169663.3.4658_8.peg | -
RBFSb: riboflavin synthase | 2 6,7-Dimethyl-8-(1-D-ribityl)lumazine => 4-(1-D-Ribitylamino)-5-aminouracil + Riboflavin | cytosol | 2.5.1.9 | 1169663.3.3901_10.peg | -
RBFK: Riboflavin Kinase | ATP + Riboflavin => ADP + FMN + H+ | cytosol | 2.7.1.26 | 1169663.3.2918_19_17.peg | -
ACP1_FMN_: Acid Phosphatase (FMN) | FMN + H2O => phosphate + Riboflavin | cytosol | 3.1.3.2 | WP_000114278.1 | -
FMNAT: FMN Adenylyltransferase | ATP + FMN + H+ => FAD + Diphosphate | cytosol | 2.7.7.2 | 1169663.3.2918_19_17.peg | -
FMNRx: FMN reductase | FMN + H+ + NADH => Reduced FMN + NAD+ | cytosol | 1.5.1.29 | WA3_RS0109300 or WP_001028095.1 | -
DHPPDA2: diaminohydroxyphosphoribosylaminopryrimidine deaminase (25drapp) | 2,5-Diamino-6-(ribosylamino)-4-(3H)-pyrimidinone 5-phosphate + H2O + H+ => 5-Amino-6-(5-phosphoribosylamino)uracil + Ammonium | cytosol | 3.5.4.26 | 1169663.3.4657_2_5.peg | -
APRAUR: 5-amino-6-(5-phosphoribosylamino)uracil reductase | 5-Amino-6-(5-phosphoribosylamino)uracil + H+ + NADPH => 5-Amino-6-(5-phosphoribitylamino)uracil + NADP+ | cytosol | 1.1.1.193 | 1169663.3.4657_2_5.peg | -
PMDPHT: pyrimidine phosphatase | 5-Amino-6-(5-phosphoribitylamino)uracil + H2O => 4-(1-D-Ribitylamino)-5-aminouracil + phosphate | cytosol | 3.1.3.- | WP_001307855.1 | -
FERO: Ferroxidase | 4 Fe2+ + 4 H+ + O2 => 4 Fe3+ + 2 H2O | cytosol | 1.16.3.1 | WA3_RS0112755 | -
GTPCII: GTP cyclohydrolase II | GTP + 3 H2O => 2,5-Diamino-6-hydroxy-4-(5-phosphoribosylamino)-pyrimidine + Formate + 2 H+ + Diphosphate | cytosol | 3.5.4.25 | 1169663.3.4455.peg | -
DHPPDA: diaminohydroxyphosphoribosylaminopyrimidine deaminase | 2,5-Diamino-6-hydroxy-4-(5-phosphoribosylamino)-pyrimidine + H2O + H+ => 5-Amino-6-(5-phosphoribosylamino)uracil + Ammonium | cytosol | 3.5.4.26 | (WA3_RS0123710 and WA3_RS0123710) or (WA3_RS0113230 or WP_001442289.1) | -
GTPDPK: GTP diphosphokinase | ATP + GTP => AMP + Guanosine 3-diphosphate 5-triphosphate + H+ | cytosol | 2.7.6.5 | WA3_RS0110915 or WA3_RS0111860 or WP_000226815.1 | -
NTD5_a: 5-Nucleotidase (dTMP) | H2O + NMN => phosphate + N-Ribosylnicotinamide | cytosol | 3.1.3.35, 3.1.3.5, 3.1.3.89 | WA3_RS0124060 or WA3_RS0107965 | -